Ubiquinone and other terpenoid-quinone biosynthesis in Enterococcus faecalis 62
Subsystem of AGORA2 Enterococcus faecalis 62, a genome-scale metabolic model of Enterococcus faecalis 62, version 2.01. It holds 24 reactions and 10 genes.

- chorismate -> 4-hydroxybenzoate + Pyruvate in the cytosol. Chorismate pyruvate lyase (EC 4.1.3.40), no gene assigned.
- 4-hydroxybenzoate + all-trans-Octaprenyl diphosphate -> 3-Octaprenyl-4-hydroxybenzoate + Diphosphate in the cytosol. Hydroxybenzoate octaprenyltransferase (EC 2.5.1.39), no gene assigned.
- 3-Octaprenyl-4-hydroxybenzoate + H+ -> 2-Octaprenylphenol + CO2 in the cytosol. Octaprenyl-hydroxybenzoate decarboxylase (EC 4.1.1.-), no gene assigned.
- 2-Octaprenylphenol + 2 ATP + 3 H2O + NAD+ -> 2-Octaprenyl-6-hydroxyphenol + 2 ADP + 3 H+ + NADH + 2 phosphate in the cytosol. 2-Octaprenylphenol hydroxylase (anaerobic), no gene assigned.
- 2-Octaprenyl-6-hydroxyphenol + S-Adenosyl-L-methionine -> 2-Octaprenyl-6-methoxyphenol + S-Adenosyl-L-homocysteine + H+ in the cytosol. 2-octaprenyl-6-hydroxyphenol methylase (EC 2.1.1.222, 2.1.1.64), no gene assigned.
- 2-Octaprenyl-6-methoxyphenol + 2 ATP + 3 H2O + NAD+ -> 2-Octaprenyl-6-methoxy-1,4-benzoquinol + 2 ADP + 3 H+ + NADH + 2 phosphate in the cytosol. 2-octaprenyl-6-methoxyphenol hydroxylase (anaerobic) (EC 1.14.13.-), no gene assigned.
- 2-Octaprenyl-6-methoxy-1,4-benzoquinol + S-Adenosyl-L-methionine -> 2-Octaprenyl-3-methyl-6-methoxy- 1,4-benzoquinol + S-Adenosyl-L-homocysteine + H+ in the cytosol. 2-Octaprenyl-6-methoxy-benzoquinol methylase (EC 2.1.1.201), no gene assigned.
- 2-Octaprenyl-3-methyl-6-methoxy- 1,4-benzoquinol + 2 ATP + 3 H2O + NAD+ -> 2-Octaprenyl-3-methyl-5-hydroxy-6-methoxy-1,4-benzoquinol + 2 ADP + 3 H+ + NADH + 2 phosphate in the cytosol. 2-Octaprenyl-3-methyl-6-methoxy-1,4-benzoquinol hydroxylase (anaerobic) (EC 1.14.13.-), no gene assigned.
- 2-Octaprenyl-3-methyl-5-hydroxy-6-methoxy-1,4-benzoquinol + S-Adenosyl-L-methionine -> S-Adenosyl-L-homocysteine + H+ + Ubiquinol-8 in the cytosol. 3-Dimethylubiquinonol 3-methyltransferase (EC 2.1.1.64), no gene assigned.
- S-Adenosyl-L-homocysteine + Menaquinol 7 + NADP+ -> 2-Demethylmenaquinone 7 + S-Adenosyl-L-methionine + NADPH in the cytosol. S-adenosylmethione,2-demthylmenaquinone methyltransferase (menaquinone 7), no gene assigned.
- 2-Demethylmenaquinone 7 + CO2 + NADH + Diphosphate -> 1,4-Dihydroxy-2-naphthoate + all-trans-Heptaprenyl diphosphate + NAD+ in the cytosol. 1,4-dihydroxy-2-naphthoate polyprenyltransferase (EC 2.5.1.74), no gene assigned.
- 1,4-Dihydroxy-2-naphthoate + all-trans-Octaprenyl diphosphate -> 2-Demethylmenaquinone 8 + CO2 + H+ + Diphosphate in the cytosol. 1,4-dihydroxy-2-naphthoate octaprenyltransferase, encoded by 936153.3.310.peg or 936153.3.2359.peg.
- 2-Demethylmenaquinone 8 + S-Adenosyl-L-methionine <-> S-Adenosyl-L-homocysteine + H+ + Menaquinone 8 in the cytosol. S-adenosylmethione:2-demthylmenaquinone methyltransferase (menaquinone 8), no gene assigned.
- 1,4-Dihydroxy-2-naphthoate + H+ + all-trans-Octaprenyl diphosphate -> 2-Demethylmenaquinol 8 + CO2 + Diphosphate in the cytosol. 1,4-dihydroxy-2-naphthoate octaprenyltransferase (EC 2.5.1.74), no gene assigned.
- 2-Demethylmenaquinol 8 + S-Adenosyl-L-methionine -> S-Adenosyl-L-homocysteine + H+ + Menaquinol 8 in the cytosol. S-adenosylmethione:2-demthylmenaquinole methyltransferase (menaquinone 8) (EC 2.1.1.163), no gene assigned.
- 2-Oxoglutarate + H+ + Isochorismate <-> 2-Succinyl-6-hydroxy-2,4-cyclohexadiene-1-carboxylate + CO2 + Pyruvate in the cytosol. 2 succinyl 6 hydroxy 2 4 cyclohexadiene 1 carboxylate synthase (EC 4.2.99.20, 2.2.1.9), no gene assigned.
- 2-Succinyl-6-hydroxy-2,4-cyclohexadiene-1-carboxylate -> H2O + o-Succinylbenzoate in the cytosol. O-succinylbenzoate-CoA synthase (EC 4.2.1.-), encoded by 936153.3.743.peg.
- ATP + CoA + o-Succinylbenzoate -> AMP + Diphosphate + O-Succinylbenzoyl-CoA in the cytosol. o-succinylbenzoate-CoA ligase (EC 6.2.1.26), encoded by 936153.3.739.peg.
- H+ + O-Succinylbenzoyl-CoA -> 1,4-Dihydroxy-2-naphthoyl-CoA + H2O in the cytosol. 1,4-dihydroxy-2-naphthoyl-CoA synthase, encoded by EF62_RS03990.
- 1,4-Dihydroxy-2-naphthoyl-CoA + H2O -> CoA + 1,4-Dihydroxy-2-naphthoate + H+ in the cytosol. 1,4-dihydroxy-2-naphthoyl-CoA hydrolase, encoded by 936153.3.737.peg.
- O-Succinylbenzoyl-CoA -> CoA + 1,4-Dihydroxy-2-naphthoate in the cytosol. naphthoate synthase (EC 4.1.3.36), encoded by 936153.3.738.peg.
- chorismate <-> Isochorismate in the cytosol. isochorismate synthase (EC 5.4.99.6), encoded by 936153.3.740.peg.
- 2-Oxoglutarate + H+ + Isochorismate -> 2-Succinyl-5-enolpyruvyl-6-hydroxy-3-cyclohexene-1-carboxylate + CO2 in the cytosol. 2-succinyl-5-enolpyruvyl-6-hydroxy-3-cyclohexene-1-carboxylic-acid synthase (EC 2.2.1.9), encoded by 936153.3.741.peg.
- 2-Succinyl-5-enolpyruvyl-6-hydroxy-3-cyclohexene-1-carboxylate -> 2-Succinyl-6-hydroxy-2,4-cyclohexadiene-1-carboxylate + Pyruvate in the cytosol. 2-succinyl-6-hydroxy-2,4-cyclohexadiene-1-carboxylate synthase (EC 4.2.99.20), encoded by 936153.3.742.peg.

Genes: 936153.3.310.peg, 936153.3.2359.peg, EF62_RS03990, 936153.3.740.peg, 936153.3.737.peg, 936153.3.738.peg, 936153.3.741.peg, 936153.3.742.peg, 936153.3.739.peg, 936153.3.743.peg